Path2Models BMID000000142326: Pentose phosphate pathway
Organism: Natronococcus occultus SP4
19 reactions and 18 genes.
The model assigns no subsystems; reactions are grouped by the KEGG pathway of their KEGG reaction, so a group may be only a fragment of its pathway. Arrows are two-way because the pipeline did not curate directions.

- D-fructofuranose 1,6-bisphosphate(4-) <=> D-glyceraldehyde 3-phosphate + glycerone phosphate in the intracellular. D-fructose-1,6-bisphosphate D-glyceraldehyde-3-phosphate-lyase (glycerone-phosphate-forming) (EC 4.1.2.13), encoded by NATOC_RS03075 [Natoc_0637] or NATOC_RS04695 [Natoc_0974]. KEGG R01068, R01070.
- pyruvate + D-glyceraldehyde 3-phosphate <=> 2-dehydro-3-deoxy-6-phosphonato-D-gluconate(3-) in the intracellular. 2-dehydro-3-deoxy-D-gluconate-6-phosphate D-glyceraldehyde-3-phosphate-lyase (EC 4.1.2.-, 4.1.2.14), encoded by NATOC_RS12190 [Natoc_2545]. KEGG R05605.
- H(+) + 2-dehydro-3-deoxy-6-phosphonato-D-gluconate(3-) + ADP <=> ATP + 2-dehydro-3-deoxy-D-gluconate in the intracellular. ATP:2-dehydro-3-deoxy-D-gluconate 6-phosphotransferase (EC 2.7.1.45), encoded by kdgK1 [Natoc_2181]. KEGG R01541.
- D-glyceraldehyde 3-phosphate + acetaldehyde <=> 2-deoxy-D-ribofuranose 5-phosphate(2-) in the intracellular. 2-deoxy-D-ribose-5-phosphate acetaldehyde-lyase (D-glyceraldehyde-3-phosphate-forming) (EC 4.1.2.4), encoded by deoC [Natoc_0403]. KEGG R01066.
- H(+) + 2-deoxy-D-ribofuranose 5-phosphate(2-) + ADP <=> ATP + Deoxyribose in the intracellular. R02750 (EC 2.7.1.15), encoded by NATOC_RS01895 [Natoc_0400]. KEGG R02750.
- H2O + NADP(+) + D-glyceraldehyde 3-phosphate <=> 2 H(+) + 3-phospho-D-glycerate + NADPH in the intracellular. D-glyceraldehyde 3-phosphate:NADP+ oxidoreductase (EC 1.2.1.9), encoded by NATOC_RS01080 [Natoc_0227] or NATOC_RS04325 [Natoc_0900] or NATOC_RS10035 [Natoc_2097] or NATOC_RS14075 [Natoc_2929]. KEGG R01058.
- H2O + D-fructofuranose 1,6-bisphosphate(4-) <=> beta-D-fructofuranose 6-phosphate(2-) + phosphate in the intracellular. D-Fructose-1,6-bisphosphate 1-phosphohydrolase (EC 3.1.3.11), encoded by NATOC_RS04700 [Natoc_0975]. KEGG R00762, R04780.
- beta-D-fructofuranose 6-phosphate(2-) <=> alpha-D-glucose 6-phosphate(2-) in the intracellular. alpha-D-Glucose 6-phosphate ketol-isomerase (EC 5.3.1.9), encoded by NATOC_RS03830 [Natoc_0796]. KEGG R02740.
- alpha-D-glucose 6-phosphate(2-) <=> beta-D-glucose 6-phosphate(2-) in the intracellular. alpha-D-Glucose 6-phosphate ketol-isomerase (EC 5.1.3.15, 5.3.1.9), encoded by NATOC_RS03830 [Natoc_0796]. KEGG R02739.
- H(+) + D-fructofuranose 1,6-bisphosphate(4-) + ADP <=> ATP + beta-D-fructofuranose 6-phosphate(2-) in the intracellular. ATP:D-fructose-6-phosphate 1-phosphotransferase (EC 2.7.1.11), encoded by NATOC_RS04700 [Natoc_0975]. KEGG R00756, R04779.
- H(+) + AMP + D-fructofuranose 1,6-bisphosphate(4-) <=> ADP + beta-D-fructofuranose 6-phosphate(2-) in the intracellular. ADP:D-fructose-6-phosphate 1-phosphotransferase (EC 2.7.1.146), encoded by NATOC_RS04700 [Natoc_0975]. KEGG R05805, R09084.
- H(+) + AMP + 5-phosphoribosyl diphosphate <=> ATP + D-ribose 5-phosphate in the intracellular. ATP:D-ribose-5-phosphate diphosphotransferase (EC 2.7.6.1), encoded by NATOC_RS00340 [Natoc_0071]. KEGG R01049.
- H(+) + ADP + D-ribose 5-phosphate <=> ATP + beta-D-ribose in the intracellular. ATP:D-ribose 5-phosphotransferase (EC 2.7.1.15), encoded by NATOC_RS01895 [Natoc_0400]. KEGG R01051.
- D-ribulose 5-phosphate(2-) <=> D-ribose 5-phosphate in the intracellular. D-ribose-5-phosphate aldose-ketose-isomerase (EC 5.3.1.20, 5.3.1.6), encoded by rpiA [Natoc_4054]. KEGG R01056.
- alpha-D-ribose 1-phosphate(2-) <=> D-ribose 5-phosphate in the intracellular. D-Ribose 1,5-phosphomutase (EC 5.4.2.2, 5.4.2.7), encoded by glmM [Natoc_3931]. KEGG R01057.
- CO(2) + D-ribulose 5-phosphate(2-) + NADPH <=> 6-phosphonatooxy-D-gluconate + NADP(+) in the intracellular. 6-phospho-D-gluconate:NADP+ 2-oxidoreductase (decarboxylating) (EC 1.1.1.-, 1.1.1.44), encoded by gnd [Natoc_2301]. KEGG R01528.
- H(+) + 2-dehydro-D-gluconate + NADPH <=> D-gluconate + NADP(+) in the intracellular. D-gluconate:NADP+ 2-oxidoreductase (EC 1.1.1.215), encoded by NATOC_RS13800 [Natoc_2870] or NATOC_RS13805 [Natoc_2871]. KEGG R01739.
- H(+) + D-gluconate + FAD <=> H(+) + FADH2 + 2-dehydro-D-gluconate in the intracellular. D-Gluconate:(acceptor) 2-oxidoreductase (EC 1.1.99.3), encoded by NATOC_RS13800 [Natoc_2870] or NATOC_RS13805 [Natoc_2871]. KEGG R01741.
- H(+) + reduced ferredoxin + D-glycerate <=> oxidized ferredoxin + H2O + D-glyceraldehyde in the intracellular. glyceraldehyde ferredoxin oxidoreductase (EC 1.2.7.5), encoded by NATOC_RS01080 [Natoc_0227] or NATOC_RS04325 [Natoc_0900] or NATOC_RS10035 [Natoc_2097] or NATOC_RS14075 [Natoc_2929]. KEGG R08571.